90245.4 (emmamglass/PATHGENN): Tryptophan metabolism
Organism: Oligella urethralis
6 reactions and 10 genes.
The model file names no subsystems; reactions are grouped by the subsystem or pathway that their identifiers have in BiGG, VMH, KEGG or MetaCyc, so a group may be only a fragment of its pathway.
Identifiers like vei:Veis_0353 are KEGG genes, often of other species, which seem to stand in for this genome's matching genes.

reaction | equation | compartment | EC | gene rule | PMID
rxn38702_c: Indole Acetamide Hydrolase | Indole-3-acetamide + H2O => Indoleacetate + NH3 | cytosol | 3.5.1.4 | vei:Veis_0353 or lagg:B0E33_10030 or cad:Curi_c17470 | -
rxn38356_c: 3-Indoleacetonitrile aminohydrolase | 3-Indoleacetonitrile + 2 H2O <=> NH3 + Indoleacetate | cytosol | 3.5.5.1 | ais:BUW96_04600 | -
rxn33618_c: 2-Oxoadipate Dehydrogenase Complex | 2-Oxoadipate + NAD + CoA <=> NADH + CO2 + Glutaryl-CoA | cytosol | 1.2.4.2, 1.8.1.4, 2.3.1.61 | our:CEQ07_02755 | -
rxn02743_c: 2-Aminomuconate Aminohydrolase | o-Aminomuconate + H2O => 4-Oxalocrotonate + NH3 | cytosol | 3.5.99.5 | dko:I596_660 or sufl:FIL70_14010 or pig:EGT29_23055 | -
rxn11962_c: Hydorogen-peroxide:hydrogen-peroxide oxidoreductase | 2 3-Hydroxyanthranilate + 4 O2 => 2 O2- + Cinnavalininate + 2 H2O2 + 2 H+ | cytosol | 1.11.1.21, 1.11.1.6 | our:CEQ07_10905 | -
rxn02084_c: Acetyl-CoA:aralkylamine N-acetyltransferase | Serotonin + Acetyl-CoA => N-Acetylserotonin + CoA + H+ | cytosol | 2.3.1.87 | ssur:ATE40_014685 | -